One subsystem of AGORA2 Bacillus cereus B4264, a genome-scale metabolic model of Bacillus cereus B4264, version 2.01: 12 reactions and 10 genes.

- ATP + Cobinamide + H+ <-> Adenosyl cobinamide + triphosphate(5-) in the cytosol. Cobinamide adenyltransferase (EC 2.5.1.17), no gene assigned.
- Adenosyl cobinamide + ATP -> Adenosyl cobinamide phosphate + ADP + H+ in the cytosol. Adenosyl cobinamide kinase (EC 2.7.1.156), no gene assigned.
- Adenosyl cobinamide phosphate + GTP + H+ -> Adenosine-GDP-cobinamide + Diphosphate in the cytosol. Adenosyl cobinamide phosphate guanyltransferase (EC 2.7.1.156), no gene assigned.
- Adenosine-GDP-cobinamide + N1-(alpha-D-ribosyl)-5,6-dimethylbenzimidazole -> Adenosylcobalamin + GMP + H+ in the cytosol. Adenosylcobalamin 5-phosphate synthase (EC 3.1.3.73), no gene assigned.
- S-Adenosyl-L-methionine + cobalt-precorrin 5 + H2O -> Acetaldehyde + S-Adenosyl-L-homocysteine + cobalt-precorrin 6 + H+ in the cytosol. precorrin-5 C1-methyltransferase (EC 2.1.1.-), encoded by BCB4264_RS06260 or WP_000444381.1.
- S-Adenosyl-L-methionine + Precorrin 1 <-> S-Adenosyl-L-homocysteine + dihydrosirohydrochlorin in the cytosol. S adenosyl L methionine precorrin 1 C methyltransferase, encoded by BCB4264_RS10600 or BCB4264_RS07335.
- S-Adenosyl-L-methionine + Uroporphyrinogen III <-> S-Adenosyl-L-homocysteine + H+ + Precorrin 1 in the cytosol. S adenosyl L methionine uroporphyrinogen III C methyltransferase, encoded by BCB4264_RS10600 or BCB4264_RS07335.
- dihydrosirohydrochlorin + NAD+ -> H+ + NADH + sirohydrochlorin in the cytosol. sirohydrochlorin dehydrogenase (NAD) (EC 1.3.1.76, 2.1.1.107), encoded by 405532.5.1365_2.peg or 405532.5.1367_1.peg or 405532.5.2021_1.peg or 405532.5.2023_2.peg.
- Fe2+ + sirohydrochlorin -> 3 H+ + Siroheme in the cytosol. sirohydrochlorin ferrochelatase (EC 2.1.1.107, 1.3.1.76, 4.99.1.4), no gene assigned.
- 2 S-Adenosyl-L-methionine + Coproporphyrinogen III -> 2 CO2 + 2 5-Deoxyadenosine + 2 L-methionine + Protoporphyrinogen IX in the cytosol. Oxygen Independent coproporphyrinogen-III oxidase (EC 1.3.99.22), encoded by BCB4264_RS04620.
- ATP + Cob(I)yrinate a,c diamide + H+ -> Adenosyl cobyrinate diamide + triphosphate(5-) in the cytosol. cob(I)yrinic acid a,c-diamide adenosyltransferase (EC 2.5.1.17), encoded by 405532.5.1416_31.peg.
- N1-(5-Phospho-alpha-D-ribosyl)-5,6-dimethylbenzimidazole + H2O -> phosphate + N1-(alpha-D-ribosyl)-5,6-dimethylbenzimidazole in the cytosol. alpha-ribazole 5-phosphate phosphatase (EC 3.1.3.-), no gene assigned.

Subsystem: Vitamin B12 metabolism